One subsystem of Path2Models BMID000000140218, a genome-scale metabolic model of Pseudomonas stutzeri (strain ATCC 17588 / DSM 5190 / CCUG 11256 / JCM 5965 / LMG 11199 / NCIMB 11358 / Stanier 221): 3 reactions and 6 genes.
The model assigns no subsystems; reactions are grouped by the KEGG pathway of their KEGG reaction, so a group may be only a fragment of its pathway. Arrows are two-way because the pipeline did not curate directions.

1. Aldehyde:NAD+ oxidoreductase, EC 1.2.1.3
   H2O + perillyl aldehyde + NAD(+) <=> 2 H(+) + NADH(2-) + perillate  (intracellular)
   Genes: PSTAB_1965 or PSTAB_3643

2. trans-2-Methyl-5-isopropylhexa-2,5-dienoyl-CoA hydro-lyase, EC 4.2.1.17
   3-Hydroxy-2,6-dimethyl-5-methylene-heptanoyl-CoA <=> trans-2-Methyl-5-isopropylhexa-2,5-dienoyl-CoA + H2O  (intracellular)
   Genes: PSTAB_1558 or PSTAB_1620 or PSTAB_1820 or PSTAB_2134

3. cis-2-Methyl-5-isopropylhexa-2,5-dienoyl-CoA hydro-lyase, EC 4.2.1.17
   3-Hydroxy-2,6-dimethyl-5-methylene-heptanoyl-CoA <=> cis-2-Methyl-5-isopropylhexa-2,5-dienoyl-CoA + H2O  (intracellular)
   Genes: PSTAB_1558 or PSTAB_1620 or PSTAB_1820 or PSTAB_2134

Subsystem: Limonene and pinene degradation